133 (SBRG/bigg_models): Citric Acid Cycle
Organism: an organism or community that the file does not name
14 reactions and 21 genes.

1. Fumarate reductase (FRD3), EC 1.3.99.1
   2-Demethylmenaquinol 8 + Fumarate → Succinate + 2-Demethylmenaquinone 8  (cytosol)
   Genes: ECH74115_5669 and ECH74115_5670 and ECH74115_5671 and ECH74115_5672

2. Succinyl-CoA synthetase (ADP-forming) (SUCOAS), EC 6.2.1.5
   ATP + CoA + Succinate ⇌ ADP + Succinyl-CoA + Phosphate  (cytosol)
   Genes: ECH74115_0820 and ECH74115_0821

3. Fumarase (FUM), EC 4.2.1.2
   Fumarate + H2O ⇌ L-Malate  (cytosol)
   Genes: ECH74115_2322 or ECH74115_2322 or ECH74115_2320

4. Malate dehydrogenase (MDH), EC 1.1.1.299, 1.1.1.37
   NAD+ + L-Malate ⇌ NADH + H+ + Oxaloacetate  (cytosol)
   Genes: ECH74115_4553

5. Citrate synthase (CS), EC 2.3.3.1, 2.3.3.16, 2.3.3.3
   Acetyl-CoA + H2O + Oxaloacetate → H+ + Citrate + CoA  (cytosol)
   Genes: ECH74115_0810

6. Aconitase (half-reaction A, Citrate hydro-lyase) (ACONTa), EC 4.2.1.3
   Citrate ⇌ cis-Aconitate + H2O  (cytosol)
   Genes: ECH74115_0125 or ECH74115_1910

7. Aconitase (half-reaction B, Isocitrate hydro-lyase) (ACONTb), EC 4.2.1.3
   H2O + cis-Aconitate ⇌ Isocitrate  (cytosol)
   Genes: ECH74115_0125 or ECH74115_1910

8. Isocitrate dehydrogenase (NADP) (ICDHyr), EC 1.1.1.42
   Isocitrate + NADP+ ⇌ NADPH + CO2 + 2-Oxoglutarate  (cytosol)
   Genes: ECH74115_1598

9. 2-Oxogluterate dehydrogenase (AKGDH), EC 1.2.1.52, 1.2.4.2, 1.8.1.4
   NAD+ + CoA + 2-Oxoglutarate → NADH + Succinyl-CoA + CO2  (cytosol)
   Genes: ECH74115_0123 and ECH74115_0818 and ECH74115_0819

10. Citrate lyase (CITL), EC 4.1.3.6
   Citrate → Acetate + Oxaloacetate  (cytosol)
   Genes: (ECH74115_0703 and ECH74115_0704 and ECH74115_0705) and ECH74115_0702

11. Malate oxidase (MOX), EC 1.1.5.4
   L-Malate + O2 ⇌ Hydrogen peroxide + Oxaloacetate  (cytosol)

12. Malate dehydrogenase (ubiquinone 8 as acceptor) (MDH2)
   Ubiquinone-8 + L-Malate → Oxaloacetate + Ubiquinol-8  (cytosol)
   Genes: ECH74115_3348

13. Malate dehydrogenase (menaquinone 8 as acceptor) (MDH3)
   L-Malate + Menaquinone 8 → Menaquinol 8 + Oxaloacetate  (cytosol)
   Genes: ECH74115_3348

14. Fumarate reductase (FRD2)
   Menaquinol 8 + Fumarate → Succinate + Menaquinone 8  (cytosol)
   Genes: ECH74115_5669 and ECH74115_5670 and ECH74115_5671 and ECH74115_5672

Genes: ECH74115_0125, ECH74115_1910, ECH74115_0123, ECH74115_0818, ECH74115_0819, ECH74115_0703, ECH74115_0704, ECH74115_0705, ECH74115_0702, ECH74115_0810, ECH74115_5669, ECH74115_5670, ECH74115_5671, ECH74115_5672, ECH74115_2322, ECH74115_2320, ECH74115_1598, ECH74115_4553, ECH74115_3348, ECH74115_0820, ECH74115_0821